One subsystem of 895_or_mb1_mdr_rdr_dp_mb2_lib_bz_fix (JorgeAEP/JorgeEspejel_MasterThesis), a genome-scale metabolic model of an organism or community that the file does not name: 13 reactions and 13 genes.
The model file names no subsystems; reactions are grouped by the subsystem or pathway that their identifiers have in BiGG, VMH, KEGG or MetaCyc, so a group may be only a fragment of its pathway.

1. Betaine-aldehyde dehydrogenase, EC 1.2.1.8
   Betaine aldehyde + H2O + Nicotinamide adenine dinucleotide phosphate => Glycine betaine + 2 H+ + Nicotinamide adenine dinucleotide phosphate - reduced  (cytosol)
   Genes: OKGECE_03039
   Rhea 30067, 30068; KEGG R02566; MetaNetX MNXR96238

2. Glycine betaine demethylase
   Glycine betaine + H2O + O2 => N,N-Dimethylglycine + Formaldehyde + Hydrogen peroxide  (cytosol)

3. Dimethylglycine dehydrogenase
   N,N-Dimethylglycine + H2O + Nicotinamide adenine dinucleotide <=> Formaldehyde + H+ + Nicotinamide adenine dinucleotide - reduced + Sarcosine  (cytosol)
   Genes: OKGECE_00666 and OKGECE_00667

4. Sarcosine oxidase  tetrahydrofolate dependent
   O2 + Sarcosine + 5,6,7,8-Tetrahydrofolate => Glycine + Hydrogen peroxide + 5,10-Methylenetetrahydrofolate  (cytosol)
   Genes: OKGECE_00647 and OKGECE_00648 and OKGECE_00649

5. Carnitine 3 dehydrogenase
   L-Carnitine + Nicotinamide adenine dinucleotide => 3 dehydrocarnitine + H+ + Nicotinamide adenine dinucleotide - reduced  (cytosol)

6. 3 oxoacid CoA transferase  Succinyl CoA dehydrocarnitine
   3 dehydrocarnitine + Succinyl-CoA => 3 dehydrocarnitine coenzyme A + Succinate  (cytosol)
   Genes: OKGECE_00246 and OKGECE_03257

7. Glycine betaine CoA C acetyltransferase
   Coenzyme A + 3 dehydrocarnitine coenzyme A <=> Acetyl-CoA + Glycine betaine coenzyme A  (cytosol)
   Genes: OKGECE_00781 or OKGECE_01916

8. Glycine betaine CoA thioesterase
   Glycine betaine coenzyme A + H2O => Coenzyme A + Glycine betaine + H+  (cytosol)

9. Putrescine Transaminase  pyruvate
   Putrescine + Pyruvate => 4-Aminobutanal + L-Alanine  (cytosol)
   Genes: OKGECE_03128

10. Gamma glutamyl delta amino valeric acid hydrolase
   Gamma glutamyl gamma delta Aminovalerate acid + H2O => 5-Aminopentanoate + L-Glutamate  (cytosol)
   Genes: OKGECE_00520

11. Gamma glutamyl cadaverine synthase
   1,5-Diaminopentane + ATP + L-Glutamate => ADP + Gamma glutamyl cadaverine synthase + H+ + Phosphate  (cytosol)

12. Gamma glutamyl cadaverine oxidase
   Gamma glutamyl cadaverine synthase + H2O + O2 => Gamma glutamyl delta Aminopentanal + Hydrogen peroxide + Ammonium  (cytosol)
   Genes: OKGECE_03102

13. Gamma glutamyl delta aminovalerate dehydrogenase
   Gamma glutamyl delta Aminopentanal + H2O + Nicotinamide adenine dinucleotide <=> Gamma glutamyl gamma delta Aminovalerate acid + 2 H+ + Nicotinamide adenine dinucleotide - reduced  (cytosol)

Genes: OKGECE_03039, OKGECE_00666, OKGECE_00667, OKGECE_00520, OKGECE_03102, OKGECE_00781, OKGECE_01916, OKGECE_00246, OKGECE_03257, OKGECE_03128, OKGECE_00647, OKGECE_00648, OKGECE_00649

Subsystem: Alternate Carbon and Nitrogen source, Amines and Polyamines Metabolism